Pathway: Glycine, serine and threonine metabolism - Sphingomonas sp. NIC1
KEGG pathway snj00260
Organism: Sphingomonas sp. NIC1 (Prokaryotes > Bacteria > Alphaproteobacteria > Sphingomonas)
Genes are placed on KEGG's reference pathway by orthology. The organism may not use every step.
Class: Metabolism > Amino acid metabolism

Serine is derived from 3-phospho-D-glycerate, an intermediate of glycolysis, and glycine is derived from serine. Threonine is an essential amino acid, which animals cannot synthesize. In bacteria and plants, threonine is derived from aspartate.

Threonine biosynthesis, aspartate => homoserine => threonine (module M00018, complete in this genome):
1. L-Aspartate => 4-Phospho-L-aspartate. ATP + L-Aspartate <=> ADP + 4-Phospho-L-aspartate (R00480, EC 2.7.2.4). Catalysed by aspartate kinase: A7E77_08025.
2. 4-Phospho-L-aspartate => L-Aspartate 4-semialdehyde. L-Aspartate 4-semialdehyde + Orthophosphate + NADP+ <=> 4-Phospho-L-aspartate + NADPH + H+ (R02291, EC 1.2.1.11). Catalysed by aspartate-semialdehyde dehydrogenase: A7E77_13920.
3. L-Aspartate 4-semialdehyde <=> L-Homoserine. L-Homoserine + NAD+ <=> L-Aspartate 4-semialdehyde + NADH + H+ (R01773, EC 1.1.1.3). Catalysed by homoserine dehydrogenase: A7E77_09815. Alternatively: L-Homoserine + NADP+ <=> L-Aspartate 4-semialdehyde + NADPH + H+ (R01775, EC 1.1.1.3). Catalysed by homoserine dehydrogenase: A7E77_09815.
4. L-Homoserine => O-Phospho-L-homoserine. ATP + L-Homoserine <=> ADP + O-Phospho-L-homoserine (R01771, EC 2.7.1.39). Catalysed by homoserine kinase type II: A7E77_05460.
5. O-Phospho-L-homoserine => L-Threonine. O-Phospho-L-homoserine + H2O <=> L-Threonine + Orthophosphate (R01466, EC 4.2.3.1). Catalysed by threonine synthase: A7E77_05340, A7E77_06075.

Serine biosynthesis, glycerate-3P => serine (module M00020, complete in this genome):
1. 3-Phospho-D-glycerate <=> 3-Phosphonooxypyruvate. 3-Phospho-D-glycerate + NAD+ <=> 3-Phosphonooxypyruvate + NADH + H+ (R01513, EC 1.1.1.95). Catalysed by D-3-phosphoglycerate dehydrogenase / 2-oxoglutarate reductase: A7E77_04825.
2. 3-Phosphonooxypyruvate <=> O-Phospho-L-serine. O-Phospho-L-serine + 2-Oxoglutarate <=> 3-Phosphonooxypyruvate + L-Glutamate (R04173, EC 2.6.1.52). Catalysed by phosphoserine aminotransferase: A7E77_04830.
3. O-Phospho-L-serine => L-Serine. O-Phospho-L-serine + H2O <=> L-Serine + Orthophosphate (R00582, EC 3.1.3.3). Catalysed by phosphoserine phosphatase: A7E77_13185.

Betaine biosynthesis, choline => betaine (module M00555, complete in this genome):
1. Choline => Betaine aldehyde. Choline + Acceptor <=> Betaine aldehyde + Reduced acceptor (R01025, EC 1.1.99.1). Catalysed by choline dehydrogenase: A7E77_00805.
2. Betaine aldehyde => Betaine. Betaine aldehyde + NAD+ + H2O <=> Betaine + NADH + 2 H+ (R02565, EC 1.2.1.8). Catalysed by betaine-aldehyde dehydrogenase: A7E77_00810. Alternatively: Betaine aldehyde + NADP+ + H2O <=> Betaine + NADPH + 2 H+ (R02566, EC 1.2.1.8). Catalysed by betaine-aldehyde dehydrogenase: A7E77_00810.

Glycine cleavage system (module M00621, complete in this genome):
1. Glycine + Lipoylprotein <=> [Protein]-S8-aminomethyldihydrolipoyllysine + CO2 (R03425, EC 1.4.4.2). Catalysed by glycine cleavage system P protein (glycine dehydrogenase) subunit 1: A7E77_05435; glycine cleavage system P protein (glycine dehydrogenase) subunit 2: A7E77_05430.
2. [Protein]-S8-aminomethyldihydrolipoyllysine + Tetrahydrofolate <=> Dihydrolipoylprotein + 5,10-Methylenetetrahydrofolate + Ammonia (R04125, EC 2.1.2.10). Catalysed by glycine cleavage system T protein (aminomethyltransferase): A7E77_05445.
3. Dihydrolipoylprotein => Lipoylprotein. Dihydrolipoylprotein + NAD+ <=> Lipoylprotein + NADH + H+ (R03815, EC 1.8.1.4). Catalysed by dihydrolipoyl dehydrogenase: A7E77_03360, A7E77_14590.
4. From the substrate of step 2: Glycine + Tetrahydrofolate => Ammonia + 5,10-Methylenetetrahydrofolate. Glycine + Tetrahydrofolate + NAD+ <=> 5,10-Methylenetetrahydrofolate + Ammonia + CO2 + NADH + H+ (R01221, EC 1.4.1.27). Catalysed by glycine cleavage system P protein (glycine dehydrogenase) subunit 1: A7E77_05435; glycine cleavage system P protein (glycine dehydrogenase) subunit 2: A7E77_05430; dihydrolipoyl dehydrogenase: A7E77_03360, A7E77_14590; glycine cleavage system T protein (aminomethyltransferase): A7E77_05445; glycine cleavage system H protein: A7E77_05440.

Betaine degradation, bacteria, betaine => pyruvate (module M00975, partly present):
1. Betaine => N,N-Dimethylglycine. Betaine + NADH + H+ + Oxygen <=> N,N-Dimethylglycine + NAD+ + Formaldehyde + H2O (R13016, EC 1.14.13.251). Catalysed by glycine betaine monooxygenase A: A7E77_00730; glycine betaine monooxygenase B: A7E77_00725.
2. N,N-Dimethylglycine => Sarcosine. Reaction R01564 or R01565 or R13028. No gene is listed for this step.
3. Sarcosine => Glycine. Sarcosine + H2O + Oxygen <=> Glycine + Formaldehyde + Hydrogen peroxide (R00610, EC 1.5.3.1). Catalysed by sarcosine oxidase, subunit alpha: A7E77_00785; sarcosine oxidase, subunit beta: A7E77_00795; sarcosine oxidase, subunit delta: A7E77_00790; sarcosine oxidase, subunit gamma: A7E77_00780. Alternatively: Sarcosine + Tetrahydrofolate + Oxygen <=> Glycine + 5,10-Methylenetetrahydrofolate + Hydrogen peroxide (R12967, EC 1.5.3.24). Catalysed by sarcosine oxidase, subunit alpha: A7E77_00785; sarcosine oxidase, subunit beta: A7E77_00795; sarcosine oxidase, subunit delta: A7E77_00790; sarcosine oxidase, subunit gamma: A7E77_00780.
4. Glycine <=> L-Serine. 5,10-Methylenetetrahydrofolate + Glycine + H2O <=> Tetrahydrofolate + L-Serine (R00945, EC 2.1.2.1). Catalysed by glycine hydroxymethyltransferase: glyA (A7E77_00800), glyA (A7E77_08615).
5. L-Serine => Pyruvate. L-Serine <=> Pyruvate + Ammonia (R00220, EC 4.3.1.17, 4.3.1.19). Catalysed by L-serine dehydratase: A7E77_00775; threonine dehydratase: A7E77_10290, A7E77_12335.

Further reactions:
  L-Threonine <=> Glycine. L-Threonine <=> Glycine + Acetaldehyde (R00751, EC 4.1.2.48). Catalysed by threonine aldolase: A7E77_03700, A7E77_06875.
  Aminoacetone => Methylglyoxal. Aminoacetone + H2O + Oxygen <=> Methylglyoxal + Ammonia + Hydrogen peroxide (R02529, EC 1.4.3.4). Catalysed by monoamine oxidase: A7E77_12345.
  Glycine => 5-Aminolevulinate. Succinyl-CoA + Glycine <=> 5-Aminolevulinate + CoA + CO2 (R00830, EC 2.3.1.37). Catalysed by 5-aminolevulinate synthase: A7E77_08600.
  Glycine <=> L-Allothreonine. L-Allothreonine <=> Glycine + Acetaldehyde (R06171, EC 4.1.2.48). Catalysed by threonine aldolase: A7E77_03700, A7E77_06875.
  L-Threonine => 2-Oxobutanoate. L-Threonine <=> 2-Oxobutanoate + Ammonia (R00996, EC 4.3.1.19). Catalysed by threonine dehydratase: A7E77_10290, A7E77_12335.
  L-Serine => Phosphatidylserine. CDP-diacylglycerol + L-Serine <=> CMP + Phosphatidylserine (R01800, EC 2.7.8.8). Catalysed by CDP-diacylglycerol---serine O-phosphatidyltransferase: A7E77_02165, A7E77_15755.
  L-Serine => L-Tryptophan. L-Serine + Indoleglycerol phosphate <=> L-Tryptophan + D-Glyceraldehyde 3-phosphate + H2O (R02722, EC 4.2.1.20). Catalysed by tryptophan synthase alpha chain: A7E77_14110; tryptophan synthase beta chain: A7E77_14115.
  2-Phospho-D-glycerate <=> 3-Phospho-D-glycerate (R01518, EC 5.4.2.11). Catalysed by 2,3-bisphosphoglycerate-dependent phosphoglycerate mutase: gpmA (A7E77_06685).

Modules complete in this genome:
  Serine biosynthesis, glycerate-3P => serine (M00020)
  Threonine biosynthesis, aspartate => homoserine => threonine (M00018)
  Betaine biosynthesis, choline => betaine (M00555)
  Glycine cleavage system (M00621)
